Lipopolysaccharide biosynthesis in Sphaerobacter thermophilus DSM 20745
Subsystem of KBase model GCF_000024985.1, a genome-scale metabolic model of Sphaerobacter thermophilus DSM 20745. It holds 18 reactions and 2 genes.
The model file names no subsystems; reactions are grouped by the subsystem or pathway that their identifiers have in BiGG, VMH, KEGG or MetaCyc, so a group may be only a fragment of its pathway.

1. (R)-3-Hydroxytetradecanoly-[acyl-carrier-protein]:UDP-N-acetyl-glucosamine 3-O-(3-hydroxytetradecanoyl)transferase, EC 2.3.1.129
   UDP-N-acetylglucosamine + H+ + HMA -> UDP-3-O-(beta-hydroxymyristoyl)-N-acetylglucosamine + ACP  (cytosol)

2. UDP-3-O-[(3R)-3-hydroxymyristoyl]-N-acetylglucosamine amidohydrolase, EC 3.5.1.108
   H2O + UDP-3-O-(beta-hydroxymyristoyl)-N-acetylglucosamine -> Acetate + UDP-3-O-(beta-hydroxymyristoyl)-D-glucosamine  (cytosol)

3. (3R)-3-hydroxymyristoyl-[acyl-carrier protein]:UDP-3-O-[(3R)-3-hydroxymyristoyl]-alpha-D-glucosamine N-acetyltransferase, EC 2.3.1.191
   UDP-3-O-(beta-hydroxymyristoyl)-D-glucosamine + HMA -> UDP-2,3-bis(3-hydroxytetradecanoyl)glucosamine + ACP  (cytosol)

4. UDP-2,3-bis[(3R)-3-hydroxymyristoyl]-alpha-D-glucosamine 2,3-bis[(3R)-3-hydroxymyristoyl]-beta-D-glucosaminyl 1-phosphate phosphohydrolase, EC 3.6.1.54
   H2O + UDP-2,3-bis(3-hydroxytetradecanoyl)glucosamine -> 2 H+ + UMP + Lipid X  (cytosol)

5. UDP-2,3-bis(3-hydroxytetradecanoyl)glucosamine:2,3-bis-(3-hydroxytetradecanoyl)-alpha-D-glucosaminyl-1-phosphate 2,3-bis(3-hydroxytetradecanoyl)-glucosaminyltransferase, EC 2.4.1.182
   UDP-2,3-bis(3-hydroxytetradecanoyl)glucosamine + Lipid X -> UDP + Lipid A disaccharide  (cytosol)

6. ATP:2,3,2',3'-tetrakis(3-hydroxytetradecanoyl)-D-glucosaminyl-beta-D-1,6-glucosaminyl-alpha-phosphate 4-O'-phosphotransferase, EC 2.7.1.130
   ATP + Lipid A disaccharide -> ADP + H+ + Lipid IV(A)  (cytosol)

7. CMP-3-deoxy-D-manno-oct-2-ulosonate:lipid IVA 3-deoxy-D-manno-oct-2-ulosonate transferase, EC 2.4.99.12
   CMP-KDO + Lipid IV(A) -> CMP + H+ + KDO-lipid IV(A)  (cytosol)

8. CMP-3-deoxy-D-manno-oct-2-ulosonate:(KDO)-lipid IVA 3-deoxy-D-manno-oct-2-ulosonate transferase, EC 2.4.99.13
   CMP-KDO + KDO-lipid IV(A) -> CMP + H+ + kdo2-lipid iva  (cytosol)

9. Endotoxin Synthesis (lauroyl transferase), EC 2.3.1.-, 2.3.1.241
   kdo2-lipid iva + Dodecanoyl-ACP -> Lauroyl-KDO2-lipid IV(A) + ACP  (cytosol)
   Genes: STHE_RS17955

10. Endotoxin Synthesis (myristoyl transferase), EC 2.3.1.-
   Lauroyl-KDO2-lipid IV(A) + Myristoyl-ACP -> kdo2-lipid a + ACP  (cytosol)

11. D-glycero-beta-D-manno-heptose-7-phosphate aldose-ketose-isomerase, EC 5.3.1.28
   Sedoheptulose7-phosphate -> D-Glycero-D-manno-heptose7-phosphate  (cytosol)

12. ATP:D-glycero-beta-D-manno-heptose 7-phosphate 1-phosphotransferase, EC 2.7.1.167
   ATP + D-Glycero-D-manno-heptose7-phosphate -> ADP + H+ + D-Glycero-D-manno-heptose1-7-bisphosphate  (cytosol)

13. D-glycero-beta-D-manno-heptose 1,7-bisphosphate 7-phosphohydrolase, EC 3.1.3.82
   H2O + D-Glycero-D-manno-heptose1-7-bisphosphate -> Phosphate + D-Glycero-D-manno-heptose1-phosphate  (cytosol)
   Genes: STHE_RS00200

14. ATP:D-glycero-beta-D-manno-heptose 1-phosphate adenylyltransferase, EC 2.7.7.70
   ATP + D-Glycero-D-manno-heptose1-phosphate -> PPi + ADP-D-glycero-D-manno-heptose  (cytosol)

15. ADP-D-glycero-D-manno-heptose 6-epimerase, EC 5.1.3.20
   ADP-D-glycero-D-manno-heptose -> ADP-L-glycero-D-manno-heptose  (cytosol)

16. phosphoenolpyruvate:D-arabinose-5-phosphate C-(1-carboxyvinyl)transferase (phosphate-hydrolysing, 2-carboxy-2-oxoethyl-forming), EC 2.5.1.55, 4.1.2.16
   H2O + Phosphoenolpyruvate + D-Arabinose5-phosphate -> Phosphate + 3-Deoxy-D-manno-octulosonate8-phosphate  (cytosol)

17. 3-Deoxy-D-manno-octulosonate-8-phosphate 8-phosphohydrolase, EC 3.1.3.45
   H2O + 3-Deoxy-D-manno-octulosonate8-phosphate -> Phosphate + KDO  (cytosol)

18. CTP:3-deoxy-D-manno-octulosonate cytidylyltransferase, EC 2.7.7.38
   CTP + KDO -> PPi + H+ + CMP-KDO  (cytosol)